Biosynthesis of unsaturated fatty acids in Rickettsia prowazekii str. Chernikova
Subsystem of Path2Models BMID000000141528, a genome-scale metabolic model of Rickettsia prowazekii str. Chernikova. It holds 9 reactions and 6 genes.
The model assigns no subsystems; reactions are grouped by the KEGG pathway of their KEGG reaction, so a group may be only a fragment of its pathway. Arrows are two-way because the pipeline did not curate directions.

1. R07765 (MNXR1839_i), EC 1.3.1.93
   H(+) + NADH(2-) + (2E)-Octadecenoyl-[acp] ⇌ Octadecanoyl-[acyl-carrier protein] + NAD(+)  (intracellular)
   Genes: fabI [M9W_01775]

2. Acyl-[acyl-carrier-protein],hydrogen-donor:oxygen oxidoreductase (MNXR59480_i), EC 1.14.19.2
   Oleoyl-[acyl-carrier protein] + 2 H2O + an oxidized electron acceptor ⇌ Octadecanoyl-[acyl-carrier protein] + AH2 + dioxygen  (intracellular)
   Genes: M9W_RS00185 [M9W_00175]

3. steroyl-CoA,hydrogen-donor:oxygen oxidoreductase (MNXR14994_i), EC 1.14.19.1
   2 H(+) + 2 ferrocytochrome b5 + stearoyl-CoA(4-) + dioxygen ⇌ 2 ferricytochrome b5 + 2 H2O + oleoyl-CoA(4-)  (intracellular)
   Genes: M9W_RS00185 [M9W_00175]

4. R07764 (MNXR148_i), EC 4.2.1.134
   H2O + (2E)-Octadecenoyl-[acp] ⇌ 3-Hydroxyoctadecanoyl-[acp]  (intracellular)
   Genes: fabZ [M9W_00035]

5. R07763 (MNXR192_i), EC 1.1.1.100
   H(+) + 3-Oxostearoyl-[acp] + NADPH ⇌ 3-Hydroxyoctadecanoyl-[acp] + NADP(+)  (intracellular)
   Genes: fabG [M9W_03695]

6. R07759 (MNXR60504_i), EC 1.1.1.-, 1.1.1.211, 1.1.1.330
   H(+) + 3-oxooctadecanoyl-CoA(4-) + NADPH ⇌ 3-hydroxyoctadecanoyl-CoA(4-) + NADP(+)  (intracellular)
   Genes: fabG [M9W_03695]

7. R07762 (MNXR36453_i), EC 2.3.1.179, 2.3.1.199, 2.3.1.41
   CO(2) + 3-Oxostearoyl-[acp] + holo-[acyl-carrier protein] ⇌ carboxyacetyl-[acyl-carrier protein] + palmitoyl-[acyl-carrier protein]  (intracellular)
   Genes: fabF [M9W_03705]

8. R07951 (MNXR44311_i), EC 4.2.1.-
   H2O + (2E,6Z,9Z,12Z,15Z,18Z)-Tetracosahexa-2,6,9,12,15,18-enoyl-CoA ⇌ (6Z,9Z,12Z,15Z,18Z)-3-Hydroxytetracosapenta-6,9,12,15,18-enoyl-CoA  (intracellular)
   Genes: M9W_RS02820 [M9W_02680]

9. R07935 (MNXR44302_i), EC 4.2.1.-, 4.2.1.74
   H2O + (2E,6Z,9Z,12Z,15Z,18Z,21Z)-Tetracosahepta-2,6,9,12,15,18,21-enoyl- CoA ⇌ (6Z,9Z,12Z,15Z,18Z,21Z)-3-Hydroxytetracosahexa-6,9,12,15,18,21- enoyl-CoA  (intracellular)
   Genes: M9W_RS02820 [M9W_02680]

Genes: fabI, fabZ, fabF, fabG, M9W_RS02820, M9W_RS00185